AGORA 1.03 Clostridium sp. SS2/1: Valine, leucine, and isoleucine metabolism
Organism: Clostridium sp. SS2/1
25 reactions and 22 genes.

- 2 2-methylbutanoyl-CoA(4-) + O2 -> 2 2-methylcrotonoyl-CoA(4-) + 2 H2O in the cytosol. (S)-2-methylbutanoyl-CoA:oxygen 2,3-oxidoreductase (EC 1.3.99.2), encoded by 411484.7.peg.1375 or 411484.7.peg.2586 or 411484.7.peg.2687 or 411484.7.peg.2930 or 411484.7.peg.2938.
- 2 isobutyryl-CoA(4-) + O2 -> 2 2-Methylprop-2-enoyl-CoA + 2 H2O in the cytosol. acyl-CoA dehydrogenase (Isobutiryl-CoA) (EC 1.3.99.2), encoded by 411484.7.peg.1375 or 411484.7.peg.2586 or 411484.7.peg.2687 or 411484.7.peg.2930 or 411484.7.peg.2938.
- (R)-2,3-Dihydroxy-3-methylbutanoate -> 3-methyl-2-oxobutanoate + H2O in the cytosol. dihydroxy-acid dehydratase (2,3-dihydroxy-3-methylbutanoate) (EC 4.2.1.9), encoded by 411484.7.peg.563.
- 3-Carboxy-3-hydroxy-4-methylpentanoate + CoA + H+ <-> 3-methyl-2-oxobutanoate + Acetyl-CoA + H2O in the cytosol. 3-methyl-2-oxobutanoate synthase, encoded by 411484.7.peg.1010.
- 2-Oxoglutarate + L-valine <-> 3-methyl-2-oxobutanoate + L-glutamate(1-) in the cytosol. Valine Transaminase (EC 2.6.1.42, 2.6.1.6), encoded by 411484.7.peg.689.
- 2-Oxoglutarate + L-isoleucine <-> 3-methyl-2-oxopentanoate + L-glutamate(1-) in the cytosol. Isoleucine Transaminase (EC 2.6.1.42), encoded by 411484.7.peg.689.
- 2-Oxoglutarate + L-leucine <-> 4-methyl-2-oxopentanoate + L-glutamate(1-) in the cytosol. Leucine Transaminase (EC 2.6.1.42, 2.6.1.6, 2.6.1.67), encoded by 411484.7.peg.689.
- 3-hydroxy-2-methylpropanoate + NAD+ -> 2-methyl-3-oxopropanoate + H+ + NADH in the cytosol. 3 hydroxyisobutyrate dehydrogenase, encoded by 411484.7.peg.1376.
- 3-Carboxy-2-hydroxy-4-methylpentanoate + NAD+ <-> 3-Carboxy-4-methyl-2-oxopentanoate + H+ + NADH in the cytosol. 3-isopropylmalate dehydrogenase (EC 1.1.1.85), encoded by 411484.7.peg.564.
- 3-Carboxy-4-methyl-2-oxopentanoate + H+ -> 4-methyl-2-oxopentanoate + CO2 in the cytosol. 2-Oxo-4-methyl-3-carboxypentanoate decarboxylation (EC 1.1.1.85), no gene assigned.
- 3-Carboxy-2-hydroxy-4-methylpentanoate <-> 2-Isopropylmaleate + H2O in the cytosol. 3-isopropylmalate dehydratase (EC 4.2.1.33), encoded by (411484.7.peg.963 and 411484.7.peg.964) or (411484.7.peg.965 and 411484.7.peg.966).
- 2-Isopropylmaleate + H2O <-> 3-Carboxy-3-hydroxy-4-methylpentanoate in the cytosol. 2-isopropylmalate hydratase (EC 4.2.1.33), encoded by 411484.7.peg.963 and 411484.7.peg.964 and 411484.7.peg.965 and 411484.7.peg.966.
- (R)-2,3-Dihydroxy-3-methylbutanoate + NADP+ <-> (S)-2-Acetolactate + H+ + NADPH in the cytosol. ketol-acid reductoisomerase (2,3-dihydroxy-3-methylbutanoate) (EC 1.1.1.383, 1.1.1.86), encoded by 411484.7.peg.1569.
- (S)-2-Acetolactate + Thiamine diphosphate <-> Hydroxy ethyl Thiamin diphosphate + pyruvate in the cytosol. 2-Acetolactate pyruvate-lyase (carboxylating) (EC 2.2.1.6), encoded by (411484.7.peg.1379 and 411484.7.peg.1380) or (411484.7.peg.1570 and 411484.7.peg.562).
- 2-Oxobutanoate + Hydroxy ethyl Thiamin diphosphate <-> (S)-2-Aceto-2-hydroxybutanoate + Thiamine diphosphate in the cytosol. (S)-2-Aceto-2-hydroxybutanoate pyruvate-lyase (carboxylating), encoded by (411484.7.peg.1379 and 411484.7.peg.1380) or (411484.7.peg.1570 and 411484.7.peg.562).
- (S)-2-Aceto-2-hydroxybutanoate <-> (R)-3-Hydroxy-3-methyl-2-oxopentanoate in the cytosol. (S)-2-Aceto-2-hydroxybutanoate isomerase, encoded by 411484.7.peg.1569.
- (R)-2,3-Dihydroxy-3-methylpentanoate + NADP+ <-> (R)-3-Hydroxy-3-methyl-2-oxopentanoate + H+ + NADPH in the cytosol. (R)-2,3-Dihydroxy-3-methylpentanoate:NADP+ oxidoreductase, encoded by 411484.7.peg.1569.
- (S)-2-Aceto-2-hydroxybutanoate + H+ + NADPH <-> (R)-2,3-Dihydroxy-3-methylpentanoate + NADP+ in the cytosol. ketol-acid reductoisomerase (2-Acetolactate) (EC 1.1.1.86), encoded by 411484.7.peg.1569.
- (R)-2,3-Dihydroxy-3-methylpentanoate -> 3-methyl-2-oxopentanoate + H2O in the cytosol. Dihydroxy-acid dehydratase (2,3-dihydroxy-3-methylpentanoate) (EC 4.2.1.9), encoded by 411484.7.peg.563.
- H+ + pyruvate + Thiamine diphosphate -> CO2 + Hydroxy ethyl Thiamin diphosphate in the cytosol. pyruvatethiamin diphosphate acetaldehydetransferase, encoded by (411484.7.peg.1379 and 411484.7.peg.1380) or (411484.7.peg.1570 and 411484.7.peg.562).
- S-Acetyldihydrolipoamide + Thiamine diphosphate -> Hydroxy ethyl Thiamin diphosphate + lipoamide in the cytosol. Lipoamide synthase, no gene assigned.
- (S)-2-Acetolactate <-> 2-Oxo-3-hydroxyisovalerate in the cytosol. (S)-2-Acetolactate isomerase, encoded by 411484.7.peg.1569.
- (R)-2,3-Dihydroxy-3-methylbutanoate + NADP+ <-> 2-Oxo-3-hydroxyisovalerate + H+ + NADPH in the cytosol. ketol-acid reductoisomerase (2,3-dihydroxy-3-methylbutanoate), encoded by 411484.7.peg.1569.
- 2-methylacetoacetyl-CoA(4-) + CoA -> Acetyl-CoA + Propanoyl-CoA in the cytosol. 2-Methylacetyl-CoA thiolase (EC 2.3.1.16, 2.3.1.9), encoded by 411484.7.peg.1378.
- acetoacetate + Succinyl-CoA <-> Acetoacetyl-CoA + Succinate in the cytosol. 3-oxoacid CoA-transferase (Succinyl-CoA: acetoacetate), encoded by 411484.7.peg.200 and 411484.7.peg.201.